Pentose and glucuronate interconversions in Streptococcus pneumoniae (strain 670-6B)
Subsystem of Path2Models BMID000000140300, a genome-scale metabolic model of Streptococcus pneumoniae (strain 670-6B). It holds 9 reactions and 14 genes.
The model assigns no subsystems; reactions are grouped by the KEGG pathway of their KEGG reaction, so a group may be only a fragment of its pathway. Arrows are two-way because the pipeline did not curate directions.

1. D-Ribulose-5-phosphate 3-epimerase, EC 5.1.3.1
   D-xylulose 5-phosphate(2-) ⇌ D-ribulose 5-phosphate(2-)  (intracellular)
   Genes: SP670_2060 or MetaCyc_GHX7_2076_MONOMER

2. D-Ribitol-5-phosphate:NAD+ 2-oxidoreductase, EC 1.1.1.137
   H(+) + NADH(2-) + D-ribulose 5-phosphate(2-) ⇌ D-ribitol 5-phosphate(2-) + NAD(+)  (intracellular)
   Genes: SP670_1005

3. D-Ribitol-5-phosphate:NADP+ 2-oxidoreductase, EC 1.1.1.137
   H(+) + D-ribulose 5-phosphate(2-) + NADPH ⇌ D-ribitol 5-phosphate(2-) + NADP(+)  (intracellular)
   Genes: SP670_1005

4. UDP-glucose:NAD+ 6-oxidoreductase, EC 1.1.1.22
   H2O + UDP-D-glucose(2-) + 2 NAD(+) ⇌ 3 H(+) + 2 NADH(2-) + UDP-alpha-D-glucuronate(3-)  (intracellular)
   Genes: SP670_0220 or MetaCyc_GHX7_226_MONOMER

5. 3-dehydro-L-gulonate-6-phosphate carboxy-lyase, EC 4.1.1.85
   H(+) + 3-dehydro-L-gulonate 6-phosphate ⇌ L-xylulose 5-phosphate(2-) + CO(2)  (intracellular)
   Genes: SP670_2115 or MetaCyc_GHX7_2145_MONOMER

6. L-ribulose-5-phosphate 3-epimerase, EC 5.-.-.-, 5.1.3.1, 5.1.3.22
   L-xylulose 5-phosphate(2-) ⇌ L-ribulose 5-phosphate(2-)  (intracellular)
   Genes: SP670_2114 or MetaCyc_GHX7_2144_MONOMER

7. L-ribulose-5-phosphate 4-epimerase, EC 5.1.3.4
   D-xylulose 5-phosphate(2-) ⇌ L-ribulose 5-phosphate(2-)  (intracellular)
   Genes: SP670_2113 or MetaCyc_GHX7_2143_MONOMER

8. UTP:alpha-D-glucose-1-phosphate uridylyltransferase, EC 2.7.7.9
   H(+) + diphosphate(3-) + UDP-D-glucose(2-) ⇌ H(+) + UTP (3-) + alpha-D-glucose 1-phosphate(2-)  (intracellular)
   Genes: SP670_2232 or MetaCyc_GHX7_2276_MONOMER

9. ATP:L-xylulose 1-phosphotransferase, EC 2.7.1.5
   ATP + L-Xylulose ⇌ ADP + L-Xylulose 1-phosphate  (intracellular)
   Genes: SP670_2312

Genes: SP670_2060, MetaCyc_GHX7_2076_MONOMER, SP670_2115, MetaCyc_GHX7_2145_MONOMER, SP670_2113, MetaCyc_GHX7_2143_MONOMER, SP670_1005, SP670_2114, MetaCyc_GHX7_2144_MONOMER, SP670_2232, MetaCyc_GHX7_2276_MONOMER, SP670_0220, MetaCyc_GHX7_226_MONOMER, SP670_2312